# Bacterial secretion system - Glutamicibacter sp. M10
KEGG pathway glm03070
Organism: Glutamicibacter sp. M10 (Prokaryotes > Bacteria > Actinomycetota > Glutamicibacter)
Projected from a reference pathway through KEGG orthologs, so not all of it need apply to this organism.
Only part of this genome's gene assignments is listed here.
Class: Environmental Information Processing > Membrane transport

Gram-negative bacteria secrete a wide range of proteins whose functions include biogenesis of organelles, such as pilli and flagella, nutrient acquisition, virulence, and efflux of drugs and other toxins. Six distinct secretion systems have been shown to mediate protein export through the inner and outer membranes of Gram-negative bacteria. These pathways are highly conserved throughout the Gram-negative bacterial species. In Gram-positive bacteria, secreted proteins are commonly translocated across the single membrane by the Sec pathway or the two-arginine (Tat) pathway.

Genes
secA (N6V40_09195): preprotein translocase subunit SecA [K03070; EC 7.4.2.8]
secE (N6V40_07810): preprotein translocase subunit SecE [K03073]
secF (N6V40_11050): preprotein translocase subunit SecF [K03074]
secG (N6V40_10185): preprotein translocase subunit SecG [K03075]
secY (N6V40_08000): preprotein translocase subunit SecY [K03076]
ffh (N6V40_12600): signal recognition particle subunit SRP54 [K03106; EC 3.6.5.4]
ftsY (N6V40_12635): fused signal recognition particle receptor [K03110]
tatA (N6V40_11870): sec-independent protein translocase protein TatA [K03116]
yajC (N6V40_11040): preprotein translocase subunit YajC [K03210]
yidC (N6V40_02745): YidC/Oxa1 family membrane protein insertase [K03217]
